# Biosynthesis of various plant secondary metabolites - Mycobacterium tuberculosis variant bovis BCG Tokyo 172
KEGG pathway mbt00999
Organism: Mycobacterium tuberculosis variant bovis BCG Tokyo 172 (Prokaryotes > Bacteria > Actinomycetota > Mycobacterium)
Genes are placed on KEGG's reference pathway by orthology. The organism may not use every step.
Class: Metabolism > Biosynthesis of other secondary metabolites

Reactions:
  L-Methionine => S-Adenosyl-L-methionine. Orthophosphate + Diphosphate + S-Adenosyl-L-methionine <=> ATP + L-Methionine + H2O (R00177, EC 2.5.1.6). Catalysed by S-adenosylmethionine synthetase: metK (JTY_1428).
  cis-beta-D-Glucosyl-2-hydroxycinnamate => cis-2-Hydroxycinnamate. cis-beta-D-Glucosyl-2-hydroxycinnamate + H2O <=> cis-2-Hydroxycinnamate + D-Glucose (R04998, EC 3.2.1.21). Catalysed by beta-glucosidase: bglS (JTY_0192).
